Cardiolipin Biosynthesis CL(18:1(9Z)/20:5(5Z,8Z,11Z,14Z,17Z)/18:0/20:2(11Z,14Z)) (SMP0654662)

Organism: Rattus norvegicus
Category: Metabolite Pathway / Metabolic
Propagated by homology from SMP0215764

Summary:
Cardiolipin (CL) is an important component of the inner mitochondrial membrane where it constitutes about 20% of the total lipid composition. It is essential for the optimal function of numerous enzymes that are involved in mitochondrial energy metabolism (Wikipedia). Cardiolipin biosynthesis occurs mainly in the mitochondria, but there also exists an alternative synthesis route for CDP-diacylglycerol that takes place in the endoplasmic reticulum. This second route may supplement this pathway. All membrane-localized enzymes are coloured dark green in the image. First, dihydroxyacetone phosphate (or glycerone phosphate) from glycolysis is used by the cytosolic enzyme glycerol-3-phosphate dehydrogenase [NAD(+)] to synthesize sn-glycerol 3-phosphate. Second, the mitochondrial outer membrane enzyme glycerol-3-phosphate acyltransferase esterifies an acyl-group to the sn-1 position of sn-glycerol 3-phosphate to form 1-acyl-sn-glycerol 3-phosphate (lysophosphatidic acid or LPA). Third, the enzyme 1-acyl-sn-glycerol-3-phosphate acyltransferase converts LPA into phosphatidic acid (PA or 1,2-diacyl-sn-glycerol 3-phosphate) by esterifying an acyl-group to the sn-2 position of the glycerol backbone. PA is then transferred to the inner mitochondrial membrane to continue cardiolipin synthesis. Fourth, magnesium-dependent phosphatidate cytidylyltransferase catalyzes the conversion of PA into CDP-diacylglycerol. Fifth, CDP-diacylglycerol--glycerol-3-phosphate 3-phosphatidyltransferase synthesizes phosphatidylglycerophosphate (PGP). Sixth, phosphatidylglycerophosphatase and protein-tyrosine phosphatase dephosphorylates PGP to form phosphatidylglycerol (PG). Last, cardiolipin synthase catalyzes the synthesis of cardiolipin by transferring a phosphatidyl group from a second CDP-diacylglycerol to PG. It requires a divalent metal cation cofactor.

References:
PMID 15057822, PMID 22673903, PMID 15489334, PMID 15632090